Cardiolipin Biosynthesis CL(18:1(11Z)/18:3(6Z,9Z,12Z)/20:3(5Z,8Z,11Z)/20:3(5Z,8Z,11Z)) (SMP0085153, PW086171)

Organism: Caenorhabditis elegans
Category: Metabolic

Summary:
Cardiolipin (CL) is an important component of the inner mitochondrial membrane where it constitutes about 20% of the total lipid composition. It is essential for the optimal function of numerous enzymes that are involved in mitochondrial energy metabolism (Wikipedia). Cardiolipin biosynthesis occurs mainly in the mitochondria, but there also exists an alternative synthesis route for CDP-diacylglycerol that takes place in the endoplasmic reticulum. This second route may supplement this pathway. All membrane-localized enzymes are coloured dark green in the image. First, dihydroxyacetone phosphate (or glycerone phosphate) from glycolysis is used by the cytosolic enzyme glycerol-3-phosphate dehydrogenase [NAD(+)] to synthesize sn-glycerol 3-phosphate. Second, the mitochondrial outer membrane enzyme glycerol-3-phosphate acyltransferase esterifies an acyl-group to the sn-1 position of sn-glycerol 3-phosphate to form 1-acyl-sn-glycerol 3-phosphate (lysophosphatidic acid or LPA). Third, the enzyme 1-acyl-sn-glycerol-3-phosphate acyltransferase converts LPA into phosphatidic acid (PA or 1,2-diacyl-sn-glycerol 3-phosphate) by esterifying an acyl-group to the sn-2 position of the glycerol backbone. PA is then transferred to the inner mitochondrial membrane to continue cardiolipin synthesis. Fourth, magnesium-dependent phosphatidate cytidylyltransferase catalyzes the conversion of PA into CDP-diacylglycerol. Fifth, CDP-diacylglycerol--glycerol-3-phosphate 3-phosphatidyltransferase synthesizes phosphatidylglycerophosphate (PGP). Sixth, phosphatidylglycerophosphatase and protein-tyrosine phosphatase dephosphorylates PGP to form phosphatidylglycerol (PG). Last, cardiolipin synthase catalyzes the synthesis of cardiolipin by transferring a phosphatidyl group from a second CDP-diacylglycerol to PG.

Steps:
1. NADH + Dihydroxyacetone phosphate + Hydrogen Ion => NAD + Glycerol 3-phosphate; enzyme: Glycerol-3-phosphate dehydrogenase [NAD(+)], cytoplasmic (gpdh-2)
2. Glycerol 3-phosphate + cis-Vaccenoyl-CoA => Coenzyme A + LPA(18:1(11Z)/0:0); enzyme: Probable glycerol-3-phosphate acyltransferase, mitochondrial (acl-6)
3. gamma-Linolenoyl-CoA + LPA(18:1(11Z)/0:0) => Coenzyme A + PA(18:1(11Z)/18:3(6Z,9Z,12Z)); enzyme: Putative 1-acyl-sn-glycerol-3-phosphate acyltransferase acl-1 (acl-1)
4. Transport: PA(18:1(11Z)/18:3(6Z,9Z,12Z)) [Mitochondrial Outer Membrane] => PA(18:1(11Z)/18:3(6Z,9Z,12Z)) [Mitochondrial Inner Membrane]
5. PA(18:1(11Z)/18:3(6Z,9Z,12Z)) + Cytidine triphosphate => Pyrophosphate + CDP-DG(18:1(11Z)/18:3(6Z,9Z,12Z)); enzyme: Phosphatidate cytidylyltransferase (cdgs-1); EC 2.7.7.41
6. CDP-DG(18:1(11Z)/18:3(6Z,9Z,12Z)) + Glycerol 3-phosphate => PGP(18:1(11Z)/18:3(6Z,9Z,12Z)) + Cytidine monophosphate; enzyme: CDP-diacylglycerol--glycerol-3-phosphate 3-phosphatidyltransferase (pgs-1); EC 2.7.8.5
7. PGP(18:1(11Z)/18:3(6Z,9Z,12Z)) + Water => PG(18:1(11Z)/18:3(6Z,9Z,12Z)) + Phosphate; enzyme: Uncharacterized protein (F13D11.3)
8. CDP-DG(20:3(5Z,8Z,11Z)/20:3(5Z,8Z,11Z)) + PG(18:1(11Z)/18:3(6Z,9Z,12Z)) => CL(18:1(11Z)/18:3(6Z,9Z,12Z)/20:3(5Z,8Z,11Z)/20:3(5Z,8Z,11Z)) + Cytidine monophosphate; enzyme: Probable cardiolipin synthase (CMP-forming) (crls-1)

Linked pathways:
Glycolysis via Dihydroxyacetone phosphate

Proteins:
Probable glycerol-3-phosphate dehydrogenase 2 (gpdh-2, P34517); Probable cardiolipin synthase (CMP-forming) (crls-1, O01916); Uncharacterized protein (F13D11.3, Q19388); CDP-diacylglycerol--glycerol-3-phosphate 3-phosphatidyltransferase (pgs-1, Q9BL79); Phosphatidate cytidylyltransferase (cdgs-1, P53439); Putative 1-acyl-sn-glycerol-3-phosphate acyltransferase acl-1 (acl-1, Q93841); Probable glycerol-3-phosphate acyltransferase, mitochondrial (acl-6, Q22949)

Metabolites:
CDP-DG(18:1(11Z)/18:3(6Z,9Z,12Z)); CDP-DG(20:3(5Z,8Z,11Z)/20:3(5Z,8Z,11Z)); CL(18:1(11Z)/18:3(6Z,9Z,12Z)/20:3(5Z,8Z,11Z)/20:3(5Z,8Z,11Z)); Coenzyme A; Cytidine monophosphate; Cytidine triphosphate; Dihydroxyacetone phosphate; Glycerol 3-phosphate; Hydrogen Ion; LPA(18:1(11Z)/0:0); NAD; NADH; PA(18:1(11Z)/18:3(6Z,9Z,12Z)); PG(18:1(11Z)/18:3(6Z,9Z,12Z)); PGP(18:1(11Z)/18:3(6Z,9Z,12Z)); Phosphate; Pyrophosphate; Water; cis-Vaccenoyl-CoA; gamma-Linolenoyl-CoA